One subsystem of Lactobacillus rhamnosus strain 988_LRHA (Tjmoutinho/Lactobacillus), a genome-scale metabolic model of Lacticaseibacillus rhamnosus: 12 reactions and 5 genes.
The model file names no subsystems; reactions are grouped by the subsystem or pathway that their identifiers have in BiGG, VMH, KEGG or MetaCyc, so a group may be only a fragment of its pathway.

1. [Acyl-carrier-protein] acetyltransferase
   CoA + H+ + hexadecanoyl-acp ⇌ Palmitoyl-CoA + ACP  (cytosol)
   Genes: 47715__SBML_DOTtSBML_DOT__peg_._1047

2. Malonyl-CoA:[acyl-carrier-protein] S-malonyltransferase, EC 2.3.1.39, 2.3.1.85, 2.3.1.86
   H+ + Malonyl-CoA + ACP ⇌ CoA + Malonyl-acyl-carrierprotein-  (cytosol)
   Genes: 47715__SBML_DOTtSBML_DOT__peg_._1047

3. butyryl-[acyl-carrier protein]:malonyl-[acyl-carrier-protein] C-acyltransferase (decarboxylating), EC 2.3.1.179, 2.3.1.180, 2.3.1.41
   Butyryl-ACP + Malonyl-acyl-carrierprotein- → CO2 + 3-Oxohexanoyl-[acp] + ACP  (cytosol)
   Genes: 47715__SBML_DOTtSBML_DOT__peg_._1044 and 47715__SBML_DOTtSBML_DOT__peg_._1049

4. acetyl-CoA:[acyl-carrier-protein] S-acetyltransferase, EC 2.3.1.179, 2.3.1.180, 2.3.1.38
   Acetyl-CoA + ACP ⇌ CoA + Acetyl-ACP  (cytosol)
   Genes: 47715__SBML_DOTtSBML_DOT__peg_._1044 and 47715__SBML_DOTtSBML_DOT__peg_._1049

5. Acyl-[acyl-carrier-protein]:malonyl-[acyl-carrier-protein] C-acyltransferase (decarboxylating), EC 2.3.1.179, 2.3.1.180, 2.3.1.41
   Malonyl-acyl-carrierprotein- + Acetyl-ACP → CO2 + Acetoacetyl-ACP + ACP  (cytosol)
   Genes: 47715__SBML_DOTtSBML_DOT__peg_._1044 and 47715__SBML_DOTtSBML_DOT__peg_._1049

6. hexanoyl-[acyl-carrier protein]:malonyl-[acyl-carrier-protein] C-acyltransferase (decarboxylating), EC 2.3.1.179, 2.3.1.180, 2.3.1.41
   H+ + Hexanoyl-ACP + Malonyl-acyl-carrierprotein- → CO2 + 3-oxooctanoyl-acp + ACP  (cytosol)
   Genes: 47715__SBML_DOTtSBML_DOT__peg_._1044 and 47715__SBML_DOTtSBML_DOT__peg_._1049

7. Decanoyl-[acyl-carrier protein]:malonyl-[acyl-carrier-protein] C-acyltransferase (decarboxylating), EC 2.3.1.179, 2.3.1.180, 2.3.1.41
   Decanoyl-ACP + Malonyl-acyl-carrierprotein- → CO2 + 3-oxododecanoyl-acp + ACP  (cytosol)
   Genes: 47715__SBML_DOTtSBML_DOT__peg_._1044 and 47715__SBML_DOTtSBML_DOT__peg_._1049

8. dodecanoyl-[acyl-carrier-protein]:malonyl-[acyl-carrier-protein] C-acyltransferase (decarboxylating), EC 2.3.1.179, 2.3.1.180, 2.3.1.41
   Dodecanoyl-ACP + Malonyl-acyl-carrierprotein- → CO2 + 3-oxotetradecanoyl-acp + ACP  (cytosol)
   Genes: 47715__SBML_DOTtSBML_DOT__peg_._1044 and 47715__SBML_DOTtSBML_DOT__peg_._1049

9. Tetradecanoyl-[acyl-carrier protein]:malonyl-[acyl-carrier-protein] C-acyltransferase (decarboxylating), EC 2.3.1.179, 2.3.1.180, 2.3.1.41
   Myristoyl-ACP + Malonyl-acyl-carrierprotein- → CO2 + 3-oxohexadecanoyl-acp + ACP  (cytosol)
   Genes: 47715__SBML_DOTtSBML_DOT__peg_._1044 and 47715__SBML_DOTtSBML_DOT__peg_._1049

10. Octanoyl-[acyl-carrier protein]:malonyl-[acyl-carrier-protein] C-acyltransferase (decarboxylating), EC 2.3.1.179, 2.3.1.180, 2.3.1.41
   Octanoyl-ACP + Malonyl-acyl-carrierprotein- → CO2 + 3-oxodecanoyl-acp + ACP  (cytosol)
   Genes: 47715__SBML_DOTtSBML_DOT__peg_._1044 and 47715__SBML_DOTtSBML_DOT__peg_._1049

11. Palmitate:CoA ligase (AMP-forming), EC 6.2.1.3
   ATP + CoA + Palmitate → PPi + AMP + H+ + Palmitoyl-CoA  (cytosol)
   Genes: 47715__SBML_DOTtSBML_DOT__peg_._1172

12. Acetyl-CoA:carbon-dioxide ligase (ADP-forming), EC 6.4.1.2
   ATP + Acetyl-CoA + H2CO3 ⇌ ADP + Phosphate + H+ + Malonyl-CoA  (cytosol)
   Genes: 47715__SBML_DOTtSBML_DOT__peg_._996

Subsystem: Fatty acid biosynthesis